Cardiolipin Biosynthesis CL(13:0/a-15:0/i-19:0/a-21:0) (SMP0271099)

Organism: Mus musculus
Category: Metabolite Pathway / Metabolic

Summary:
Cardiolipin (CL) is an important component of the inner mitochondrial membrane where it constitutes about 20% of the total lipid composition. It is essential for the optimal function of numerous enzymes that are involved in mitochondrial energy metabolism (Wikipedia). Cardiolipin biosynthesis occurs mainly in the mitochondria, but there also exists an alternative synthesis route for CDP-diacylglycerol that takes place in the endoplasmic reticulum. This second route may supplement this pathway. All membrane-localized enzymes are coloured dark green in the image. First, dihydroxyacetone phosphate (or glycerone phosphate) from glycolysis is used by the cytosolic enzyme glycerol-3-phosphate dehydrogenase [NAD(+)] to synthesize sn-glycerol 3-phosphate. Second, the mitochondrial outer membrane enzyme glycerol-3-phosphate acyltransferase esterifies an acyl-group to the sn-1 position of sn-glycerol 3-phosphate to form 1-acyl-sn-glycerol 3-phosphate (lysophosphatidic acid or LPA). Third, the enzyme 1-acyl-sn-glycerol-3-phosphate acyltransferase converts LPA into phosphatidic acid (PA or 1,2-diacyl-sn-glycerol 3-phosphate) by esterifying an acyl-group to the sn-2 position of the glycerol backbone. PA is then transferred to the inner mitochondrial membrane to continue cardiolipin synthesis. Fourth, magnesium-dependent phosphatidate cytidylyltransferase catalyzes the conversion of PA into CDP-diacylglycerol. Fifth, CDP-diacylglycerol--glycerol-3-phosphate 3-phosphatidyltransferase synthesizes phosphatidylglycerophosphate (PGP). Sixth, phosphatidylglycerophosphatase and protein-tyrosine phosphatase dephosphorylates PGP to form phosphatidylglycerol (PG). Last, cardiolipin synthase catalyzes the synthesis of cardiolipin by transferring a phosphatidyl group from a second CDP-diacylglycerol to PG. It requires a divalent metal cation cofactor.

Reactions among these elements:
1. Dihydroxyacetone phosphate + NADH => Glycerol 3-phosphate + NAD; catalysed by Glycerol-3-phosphate dehydrogenase [NAD(+)], cytoplasmic (Gpd1)

Proteins:
Glycerol-3-phosphate dehydrogenase [NAD(+)], cytoplasmic (Gpd1, P13707); Glycerol-3-phosphate dehydrogenase [NAD(+)], cytoplasmic (Gpd1, Q5DTS5); 1-Acyl-sn-glycerol-3-phosphate acyltransferase epsilon (Agpat5, Q9D1E8); 1-acyl-sn-glycerol-3-phosphate acyltransferase epsilon (Agpat5, Q8CGN6); Phosphatidate cytidylyltransferase 2 (Cds2, Q99L43); Phosphatidate cytidylyltransferase 2 (Cds2, Q6NSU1); CDP-diacylglycerol--glycerol-3-phosphate 3-phosphatidyltransferase, mitochondrial (Pgs1, Q8BHF7); CDP-diacylglycerol--glycerol-3-phosphate 3-phosphatidyltransferase, mitochondrial (Pgs1, Q8R4R7); Phosphatidylglycerophosphatase and protein-tyrosine phosphatase 1 (Ptpmt1, Q66GT5); Phosphatidylglycerophosphatase and protein-tyrosine phosphatase 1 (Ptpmt1, Q9D622); Glycerol-3-phosphate acyltransferase; Cardiolipin synthase

Genes in the diagram:
Gpam, Crls1

Metabolites:
Anteisopentadecanoyl-CoA; CDP-DG(i-19:0/a-21:0); Coenzyme A; Cytidine monophosphate; Cytidine triphosphate; Dihydroxyacetone phosphate; Glycerol 3-phosphate; Hydrogen Ion; NAD; NADH; PG(16:0/16:0); Phosphate; Pyrophosphate; Tridecanoyl-CoA; Water

References:
PMID 3027100, PMID 3755721, PMID 3015943, PMID 1721057, PMID 16682971, PMID 16141072